# Biosynthesis of amino acids - Labeo rohita (rohu)
KEGG pathway lroh01230
Organism: Labeo rohita (rohu) (Eukaryotes > Animals > Fishes > Cypriniformes)
Projected from a reference pathway through KEGG orthologs, so not all of it need apply to this organism.
Class: Pathway map

This map presents a modular architecture of the biosynthesis pathways of twenty amino acids, which may be viewed as consisting of the core part and its extensions. The core part is the KEGG module for conversion of three-carbon compounds from glyceraldehyde-3P to pyruvate, together with the pathways around serine and glycine. This KEGG module is the most conserved one in the KEGG MODULE database and is found in almost all the completely sequenced genomes. The extensions are the pathways containing the reaction modules RM001, RM033, RM032, and RM002 for biosynthesis of branched-chain amino acids (left) and basic amino acids (bottom), and the pathways for biosynthesis of histidine and aromatic amino acids (top right). It is interesting to note that the so-called essential amino acids that cannot be synthesized in human and other organisms generally appear in these extensions. Furthermore, the bottom extension of basic amino acids appears to be most divergent containing multiple pathways for lysine biosynthesis and multiple gene sets for arginine biosynthesis.

## Glycolysis, core module involving three-carbon compounds (module M00002, complete in this genome)
Step 1: Glycerone phosphate <=> D-Glyceraldehyde 3-phosphate. D-Glyceraldehyde 3-phosphate <=> Glycerone phosphate (R01015, EC 5.3.1.1). Catalysed by triosephosphate isomerase (TIM): tpi1b (127178340), tpi1a (127182410).
Step 2: D-Glyceraldehyde 3-phosphate <=> 3-Phospho-D-glyceroyl phosphate. D-Glyceraldehyde 3-phosphate + Orthophosphate + NAD+ <=> 3-Phospho-D-glyceroyl phosphate + NADH + H+ (R01061, EC 1.2.1.12). Catalysed by glyceraldehyde 3-phosphate dehydrogenase (phosphorylating): gapdh (127178579).
Step 3: 3-Phospho-D-glyceroyl phosphate <=> 3-Phospho-D-glycerate. ATP + 3-Phospho-D-glycerate <=> ADP + 3-Phospho-D-glyceroyl phosphate (R01512, EC 2.7.2.3). Catalysed by phosphoglycerate kinase: pgk1 (127152565).
Step 4: 3-Phospho-D-glycerate <=> 2-Phospho-D-glycerate. 2-Phospho-D-glycerate <=> 3-Phospho-D-glycerate (R01518, EC 5.4.2.11). Catalysed by 2,3-bisphosphoglycerate-dependent phosphoglycerate mutase: pgam2 (127153081), pgam1b (127170446), pgam1a (127175249).
Step 5: 2-Phospho-D-glycerate <=> Phosphoenolpyruvate. 2-Phospho-D-glycerate <=> Phosphoenolpyruvate + H2O (R00658, EC 4.2.1.11). Catalysed by enolase 1/2/3: eno1a (127155248), eno3 (127162267), eno1b (127167178), eno2 (127181883); enolase 4: eno4 (127179519).
Step 6: Phosphoenolpyruvate => Pyruvate. ATP + Pyruvate <=> ADP + Phosphoenolpyruvate (R00200, EC 2.7.1.40). Catalysed by pyruvate kinase: pkmb (127156931), pklr (127178179), pkma (127180478).

## Urea cycle (module M00029, complete in this genome)
Step 1: Ammonia => Carbamoyl phosphate. 2 ATP + Ammonia + CO2 + H2O <=> 2 ADP + Orthophosphate + Carbamoyl phosphate (R00149, EC 6.3.4.16). Catalysed by carbamoyl-phosphate synthase (ammonia): cps1 (127170387).
Step 2: Carbamoyl phosphate + L-Ornithine => L-Citrulline. Carbamoyl phosphate + L-Ornithine <=> Orthophosphate + L-Citrulline (R01398, EC 2.1.3.3). Catalysed by ornithine carbamoyltransferase: otc (127171133).
Step 3: L-Citrulline + L-Aspartate => N-(L-Arginino)succinate. ATP + L-Citrulline + L-Aspartate <=> AMP + Diphosphate + N-(L-Arginino)succinate (R01954, EC 6.3.4.5). Catalysed by argininosuccinate synthase: ass1 (127165505).
Step 4: N-(L-Arginino)succinate => L-Arginine + Fumarate. N-(L-Arginino)succinate <=> Fumarate + L-Arginine (R01086, EC 4.3.2.1). Catalysed by argininosuccinate lyase: asl (127152969).
Step 5: L-Arginine => L-Ornithine + Urea. L-Arginine + H2O <=> L-Ornithine + Urea (R00551, EC 3.5.3.1). Catalysed by arginase: arg1 (127174327), arg2 (127175275).

## Pentose phosphate pathway, non-oxidative phase, fructose-6P => ribose-5P (module M00007, complete in this genome)
Step 1: D-Fructose 6-phosphate + D-Glyceraldehyde 3-phosphate <=> D-Erythrose 4-phosphate + D-Xylulose 5-phosphate (R01067, EC 2.2.1.1). Catalysed by transketolase: tktb (127154680), tkta (127172764).
Step 2: D-Erythrose 4-phosphate + D-Fructose 6-phosphate <=> Sedoheptulose 7-phosphate + D-Glyceraldehyde 3-phosphate. Sedoheptulose 7-phosphate + D-Glyceraldehyde 3-phosphate <=> D-Erythrose 4-phosphate + D-Fructose 6-phosphate (R08575, EC 2.2.1.2). Catalysed by transaldolase: taldo1 (127180654).
Step 3: Sedoheptulose 7-phosphate + D-Glyceraldehyde 3-phosphate <=> D-Ribose 5-phosphate + D-Xylulose 5-phosphate (R01641, EC 2.2.1.1). Catalysed by transketolase: tktb, tkta.
Step 4: D-Xylulose 5-phosphate <=> D-Ribulose 5-phosphate. D-Ribulose 5-phosphate <=> D-Xylulose 5-phosphate (R01529, EC 5.1.3.1). Catalysed by ribulose-phosphate 3-epimerase: rpe (127170442).
Step 5: D-Ribulose 5-phosphate <=> D-Ribose 5-phosphate. D-Ribose 5-phosphate <=> D-Ribulose 5-phosphate (R01056, EC 5.3.1.6). Catalysed by ribose 5-phosphate isomerase A: rpia (127175437).

## Citrate cycle, first carbon oxidation, oxaloacetate => 2-oxoglutarate (module M00010, complete in this genome)
Step 1: Oxaloacetate + Acetyl-CoA => Citrate. Citrate + CoA <=> Acetyl-CoA + H2O + Oxaloacetate (R00351, EC 2.3.3.1). Catalysed by citrate synthase: cs (127154782).
Step 2: Citrate => Isocitrate. Citrate <=> cis-Aconitate + H2O (R01325, EC 4.2.1.3). Catalysed by aconitate hydratase: aco1 (127169012), aco2 (127174022). Then: Isocitrate <=> cis-Aconitate + H2O (R01900, EC 4.2.1.3). Catalysed by aconitate hydratase: aco1, aco2. Alternatively: Citrate <=> Isocitrate (R01324, EC 4.2.1.3). Catalysed by aconitate hydratase: aco1, aco2.
Step 3: Isocitrate => 2-Oxoglutarate. Isocitrate + NADP+ <=> Oxalosuccinate + NADPH + H+ (R01899, EC 1.1.1.42). Catalysed by isocitrate dehydrogenase: idh1 (127171102), idh2 (127180365). Then: Oxalosuccinate <=> 2-Oxoglutarate + CO2 (R00268, EC 1.1.1.42). Catalysed by isocitrate dehydrogenase: idh1, idh2. Alternatively: Isocitrate + NADP+ <=> 2-Oxoglutarate + CO2 + NADPH + H+ (R00267, EC 1.1.1.42). Catalysed by isocitrate dehydrogenase: idh1, idh2. Alternatively: Isocitrate + NAD+ <=> 2-Oxoglutarate + CO2 + NADH + H+ (R00709, EC 1.1.1.41). Catalysed by isocitrate dehydrogenase (NAD+): idh3b (127152142), idh3g (127154830), 127155329, idh3a (127156693).

## Serine biosynthesis, glycerate-3P => serine (module M00020, complete in this genome)
Step 1: 3-Phospho-D-glycerate <=> 3-Phosphonooxypyruvate. 3-Phospho-D-glycerate + NAD+ <=> 3-Phosphonooxypyruvate + NADH + H+ (R01513, EC 1.1.1.95). Catalysed by D-3-phosphoglycerate dehydrogenase / 2-oxoglutarate reductase: phgdh (127171435).
Step 2: 3-Phosphonooxypyruvate <=> O-Phospho-L-serine. O-Phospho-L-serine + 2-Oxoglutarate <=> 3-Phosphonooxypyruvate + L-Glutamate (R04173, EC 2.6.1.52). Catalysed by phosphoserine aminotransferase: psat1 (127165091).
Step 3: O-Phospho-L-serine => L-Serine. O-Phospho-L-serine + H2O <=> L-Serine + Orthophosphate (R00582, EC 3.1.3.3). Catalysed by phosphoserine phosphatase: psph (127176968).

## Proline biosynthesis, glutamate => proline (module M00015, complete in this genome)
Step 1: L-Glutamate => L-Glutamyl 5-phosphate. ATP + L-Glutamate <=> ADP + L-Glutamyl 5-phosphate (R00239, EC 2.7.2.11). Catalysed by delta-1-pyrroline-5-carboxylate synthetase: aldh18a1 (127174264).
Step 2: L-Glutamyl 5-phosphate => L-Glutamate 5-semialdehyde. L-Glutamate 5-semialdehyde + Orthophosphate + NADP+ <=> L-Glutamyl 5-phosphate + NADPH + H+ (R03313, EC 1.2.1.41). Catalysed by delta-1-pyrroline-5-carboxylate synthetase: aldh18a1.
Step 3: L-Glutamate 5-semialdehyde => (S)-1-Pyrroline-5-carboxylate. L-Glutamate 5-semialdehyde <=> (S)-1-Pyrroline-5-carboxylate + H2O (R03314). Non-enzymatic.
Step 4: (S)-1-Pyrroline-5-carboxylate => L-Proline. L-Proline + NADP+ <=> (S)-1-Pyrroline-5-carboxylate + NADPH + H+ (R01251, EC 1.5.1.2). Catalysed by pyrroline-5-carboxylate reductase: pycr1a (127162349), pycr1b (127173428), pycr3 (127182882).

## Cysteine biosynthesis, homocysteine + serine => cysteine (module M00338, complete in this genome)
Step 1: L-Serine + L-Homocysteine => L-Cystathionine. L-Serine + L-Homocysteine <=> L-Cystathionine + H2O (R01290, EC 4.2.1.22). Catalysed by cystathionine beta-synthase: cbsa (127169488), 127170718.
Step 2: L-Cystathionine => L-Cysteine. L-Cystathionine + H2O <=> L-Cysteine + Ammonia + 2-Oxobutanoate (R01001, EC 4.4.1.1). Catalysed by cystathionine gamma-lyase: cth (127166706).

## Further reactions
  3-Methyl-2-oxobutanoic acid <=> L-Valine. L-Valine + 2-Oxoglutarate <=> 3-Methyl-2-oxobutanoic acid + L-Glutamate (R01214, EC 2.6.1.42). Catalysed by branched-chain amino acid aminotransferase: bcat2 (127163171), bcat1 (127164385).
  (S)-3-Methyl-2-oxopentanoic acid <=> L-Isoleucine. L-Isoleucine + 2-Oxoglutarate <=> (S)-3-Methyl-2-oxopentanoic acid + L-Glutamate (R02199, EC 2.6.1.42). Catalysed by branched-chain amino acid aminotransferase: bcat2, bcat1.
  L-Homocysteine => L-Methionine. 5-Methyltetrahydrofolate + L-Homocysteine <=> Tetrahydrofolate + L-Methionine (R00946, EC 2.1.1.13). Catalysed by 5-methyltetrahydrofolate--homocysteine methyltransferase: mtr (127174366).
  L-Glutamate => N-Acetyl-L-glutamate. Acetyl-CoA + L-Glutamate <=> CoA + N-Acetyl-L-glutamate (R00259, EC 2.3.1.1). Catalysed by N-acetylglutamate synthase: nags (127160912).
  L-Threonine => 2-Oxobutanoate. L-Threonine <=> 2-Oxobutanoate + Ammonia (R00996, EC 4.3.1.19). Catalysed by threonine dehydratase: 127174771; L-serine/L-threonine ammonia-lyase: sdsl (127180162).
  L-Methionine => S-Adenosyl-L-methionine. Orthophosphate + Diphosphate + S-Adenosyl-L-methionine <=> ATP + L-Methionine + H2O (R00177, EC 2.5.1.6). Catalysed by S-adenosylmethionine synthetase: mat2b (127152537), mat2ab (127165267), mat2al (127171732), mat2aa (127171980), mat1a (127175182).
  N-Acetylornithine => L-Ornithine. N-Acetylornithine + H2O <=> Acetate + L-Ornithine (R00669, EC 3.5.1.14). Catalysed by aminoacylase: acy1 (127153337).
  D-Fructose 6-phosphate <=> D-Fructose 1,6-bisphosphate. ATP + D-Fructose 6-phosphate <=> ADP + D-Fructose 1,6-bisphosphate (R00756, EC 2.7.1.11). Catalysed by 6-phosphofructokinase 1: pfkma (127155069), pfkpa (127155824), pfkmb (127167224), pfkla (127171138), pfklb (127173032), pfkpb (127179517).
  D-Fructose 1,6-bisphosphate <=> D-Glyceraldehyde 3-phosphate. D-Fructose 1,6-bisphosphate <=> Glycerone phosphate + D-Glyceraldehyde 3-phosphate (R01068, EC 4.1.2.13). Catalysed by fructose-bisphosphate aldolase, class I: aldocb (127152368), aldoaa (127162983), aldoab (127174123), aldob (127175941), aldoca (127177183).
  Phenylpyruvate => L-Phenylalanine. L-Phenylalanine + 2-Oxoglutarate <=> Phenylpyruvate + L-Glutamate (R00694, EC 2.6.1.1). Catalysed by aspartate aminotransferase, cytoplasmic: got1l1 (127169120), got1 (127175339); aspartate aminotransferase, mitochondrial: got2b (127168422), got2a (127180886).
  3-(4-Hydroxyphenyl)pyruvate => L-Tyrosine. L-Tyrosine + 2-Oxoglutarate <=> 3-(4-Hydroxyphenyl)pyruvate + L-Glutamate (R00734, EC 2.6.1.1). Catalysed by aspartate aminotransferase, cytoplasmic: got1l1, got1; aspartate aminotransferase, mitochondrial: got2b, got2a.
  D-Ribose 5-phosphate => 5-Phospho-alpha-D-ribose 1-diphosphate. ATP + D-Ribose 5-phosphate <=> AMP + 5-Phospho-alpha-D-ribose 1-diphosphate (R01049, EC 2.7.6.1). Catalysed by ribose-phosphate pyrophosphokinase: prps1a (127165584), prps1b (127176134).
  L-Histidinol phosphate => L-Histidinol. L-Histidinol phosphate + H2O <=> L-Histidinol + Orthophosphate (R03013, EC 3.1.3.15). Catalysed by histidinol-phosphatase: 127180128.
  Pyruvate => Oxaloacetate. ATP + Pyruvate + HCO3- <=> ADP + Orthophosphate + Oxaloacetate (R00344, EC 6.4.1.1). Catalysed by pyruvate carboxylase: pcxa (127153078), pcxb (127168095).
  L-Aspartate <=> Oxaloacetate. L-Aspartate + 2-Oxoglutarate <=> Oxaloacetate + L-Glutamate (R00355, EC 2.6.1.1). Catalysed by aspartate aminotransferase, cytoplasmic: got1l1, got1; aspartate aminotransferase, mitochondrial: got2b, got2a.
  L-Aspartate => L-Asparagine. ATP + L-Aspartate + L-Glutamine + H2O <=> AMP + Diphosphate + L-Asparagine + L-Glutamate (R00578, EC 6.3.5.4). Catalysed by asparagine synthase (glutamine-hydrolysing): 127179574, 127181609, 127182098.
  L-Glutamate => L-Glutamine. ATP + L-Glutamate + Ammonia <=> ADP + Orthophosphate + L-Glutamine (R00253, EC 6.3.1.2). Catalysed by glutamine synthetase: 127152663, glulb (127166920), glula (127179720).
  L-Threonine <=> Glycine. L-Threonine <=> Glycine + Acetaldehyde (R00751, EC 4.1.2.48). Catalysed by threonine aldolase: tha1 (127174367).
  Glycine <=> L-Serine. 5,10-Methylenetetrahydrofolate + Glycine + H2O <=> Tetrahydrofolate + L-Serine (R00945, EC 2.1.2.1). Catalysed by glycine hydroxymethyltransferase: shmt1 (127163355), shmt2 (127166918).
  L-Serine => Pyruvate. L-Serine <=> Pyruvate + Ammonia (R00220, EC 4.3.1.17, 4.3.1.19). Catalysed by threonine dehydratase: 127174771; L-serine/L-threonine ammonia-lyase: sdsl.
  2-Oxoglutarate <=> L-Glutamate. L-Alanine + 2-Oxoglutarate <=> Pyruvate + L-Glutamate (R00258, EC 2.6.1.2). Catalysed by alanine transaminase: gpt2 (127168410), 127173342, 127173363, si:ch211-217a12.1 (127174098), gpt (127175357), gptl (127182877).
  (S)-1-Pyrroline-5-carboxylate => L-Proline. L-Proline + NAD+ <=> (S)-1-Pyrroline-5-carboxylate + NADH + H+ (R01248, EC 1.5.1.2). Catalysed by pyrroline-5-carboxylate reductase: pycr1a, pycr1b, pycr3.
  L-Phenylalanine => L-Tyrosine. Tetrahydrobiopterin + L-Phenylalanine + Oxygen <=> Dihydrobiopterin + L-Tyrosine + H2O (R01795, EC 1.14.16.1). Catalysed by phenylalanine-4-hydroxylase: pah (127163860).
  L-Leucine <=> 4-Methyl-2-oxopentanoate. L-Leucine + 2-Oxoglutarate <=> 4-Methyl-2-oxopentanoate + L-Glutamate (R01090, EC 2.6.1.42). Catalysed by branched-chain amino acid aminotransferase: bcat2, bcat1.

## Modules complete in this genome
  Serine biosynthesis, glycerate-3P => serine (M00020)
  Urea cycle (M00029)
  Cysteine biosynthesis, homocysteine + serine => cysteine (M00338)
  Citrate cycle, first carbon oxidation, oxaloacetate => 2-oxoglutarate (M00010)
  Glycolysis, core module involving three-carbon compounds (M00002)
  PRPP biosynthesis, ribose-5P => PRPP (M00005)
  Pentose phosphate pathway, non-oxidative phase, fructose-6P => ribose-5P (M00007)
  Proline biosynthesis, glutamate => proline (M00015)
  Arginine biosynthesis, ornithine => arginine (M00844)
